A KEGG organism pathway
Organism: Microbacterium terricola (Prokaryotes > Bacteria > Actinomycetota > Microbacterium)
Genes are placed on KEGG's reference pathway by orthology. The organism may not use every step.
Only part of this genome's gene assignments is listed here. (part 3 of 6)

Reaction sequence 40 (genes listed for only part of it):
Step 3: 5-Amino-6-(5'-phosphoribosylamino)uracil <=> 5-Amino-6-(5'-phospho-D-ribitylamino)uracil. 5-Amino-6-(5'-phospho-D-ribitylamino)uracil + NADP+ <=> 5-Amino-6-(5'-phosphoribosylamino)uracil + NADPH + H+ (R03458, EC 1.1.1.193). Catalysed by diaminohydroxyphosphoribosylaminopyrimidine deaminase / 5-amino-6-(5-phosphoribosylamino)uracil reductase: ribD.
Step 4: 5-Amino-6-(5'-phospho-D-ribitylamino)uracil <=> 5-Amino-6-(1-D-ribitylamino)uracil. Reaction R07280.
Step 5: New starting compound: D-Ribulose 5-phosphate <=> L-3,4-Dihydroxybutan-2-one 4-phosphate. D-Ribulose 5-phosphate <=> L-3,4-Dihydroxybutan-2-one 4-phosphate + Formate (R07281, EC 4.1.99.12). Catalysed by 3,4-dihydroxy 2-butanone 4-phosphate synthase / GTP cyclohydrolase II: ribA.
Step 6: 5-Amino-6-(1-D-ribitylamino)uracil + L-3,4-Dihydroxybutan-2-one 4-phosphate <=> 6,7-Dimethyl-8-(D-ribityl)lumazine. 5-Amino-6-(1-D-ribitylamino)uracil + L-3,4-Dihydroxybutan-2-one 4-phosphate <=> 6,7-Dimethyl-8-(D-ribityl)lumazine + 2 H2O + Orthophosphate (R04457, EC 2.5.1.78). Catalysed by 6,7-dimethyl-8-ribityllumazine synthase: ribH (OAU46_11445).
Step 7: 6,7-Dimethyl-8-(D-ribityl)lumazine <=> Riboflavin. 2 6,7-Dimethyl-8-(D-ribityl)lumazine <=> Riboflavin + 5-Amino-6-(1-D-ribitylamino)uracil (R00066, EC 2.5.1.9). Catalysed by riboflavin synthase: OAU46_11435.
Step 8: Riboflavin <=> FMN. ATP + Riboflavin <=> ADP + FMN (R00549, EC 2.7.1.26). Catalysed by riboflavin kinase / FMN adenylyltransferase: OAU46_10255.
Step 9: FMN <=> FAD. ATP + FMN <=> Diphosphate + FAD (R00161, EC 2.7.7.2). Catalysed by riboflavin kinase / FMN adenylyltransferase: OAU46_10255.

Reaction sequence 41 (genes listed for only part of it):
Step 1: L-Leucine <=> 4-Methyl-2-oxopentanoate. L-Leucine + 2-Oxoglutarate <=> 4-Methyl-2-oxopentanoate + L-Glutamate (R01090, EC 2.6.1.42). Catalysed by branched-chain amino acid aminotransferase: OAU46_06705.
Step 2: 4-Methyl-2-oxopentanoate + Enzyme N6-(lipoyl)lysine => [Dihydrolipoyllysine-residue (2-methylpropanoyl)transferase] S-(3-methylbutanoyl)dihydrolipoyllysine. 4-Methyl-2-oxopentanoate + Thiamin diphosphate <=> 3-Methyl-1-hydroxybutyl-ThPP + CO2 (R07601, EC 1.2.4.4). Catalysed by 2-oxoisovalerate dehydrogenase E1 component subunit alpha: pdhA (OAU46_08800), OAU46_14890; 2-oxoisovalerate dehydrogenase E1 component subunit beta: OAU46_08795, OAU46_14895. Then: 3-Methyl-1-hydroxybutyl-ThPP + Enzyme N6-(lipoyl)lysine <=> [Dihydrolipoyllysine-residue (2-methylpropanoyl)transferase] S-(3-methylbutanoyl)dihydrolipoyllysine + Thiamin diphosphate (R07602, EC 1.2.4.4). Catalysed by 2-oxoisovalerate dehydrogenase E1 component subunit alpha: pdhA, OAU46_14890; 2-oxoisovalerate dehydrogenase E1 component subunit beta: OAU46_08795, OAU46_14895.
Step 3: [Dihydrolipoyllysine-residue (2-methylpropanoyl)transferase] S-(3-methylbutanoyl)dihydrolipoyllysine <=> 3-Methylbutanoyl-CoA + Enzyme N6-(dihydrolipoyl)lysine. 3-Methylbutanoyl-CoA + Enzyme N6-(dihydrolipoyl)lysine <=> CoA + [Dihydrolipoyllysine-residue (2-methylpropanoyl)transferase] S-(3-methylbutanoyl)dihydrolipoyllysine (R04097, EC 2.3.1.168). Catalysed by 2-oxoisovalerate dehydrogenase E2 component (dihydrolipoyl transacylase): OAU46_08790, OAU46_14900.
Step 4: Enzyme N6-(dihydrolipoyl)lysine <=> Enzyme N6-(lipoyl)lysine. Reaction R07618 (lpdA), as in step 6 of reaction sequence 1.
Step 5: From the product of step 3: 3-Methylbutanoyl-CoA <=> 3-Methylcrotonyl-CoA. 3-Methylbutanoyl-CoA + FAD <=> 3-Methylcrotonyl-CoA + FADH2 (R04095, EC 1.3.8.7). Catalysed by acyl-CoA dehydrogenase: OAU46_11890, OAU46_13885.
Step 6: 3-Methylcrotonyl-CoA <=> 3-Methylglutaconyl-CoA. ATP + 3-Methylcrotonyl-CoA + HCO3- <=> ADP + Orthophosphate + 3-Methylglutaconyl-CoA (R04138, EC 6.4.1.4). Catalysed by 3-methylcrotonyl-CoA carboxylase alpha subunit: OAU46_08775; 3-methylcrotonyl-CoA carboxylase beta subunit: OAU46_08780.
Step 7: 3-Methylglutaconyl-CoA <=> (S)-3-Hydroxy-3-methylglutaryl-CoA. Reaction R02085.
Step 8: (S)-3-Hydroxy-3-methylglutaryl-CoA <=> Acetoacetate. Reaction R01360.

Reaction sequence 42 (genes listed for only part of it):
Step 1: L-Glutamate <=> L-Glutamyl-tRNA(Glu). tRNA(Glu) + L-Glutamate + ATP <=> L-Glutamyl-tRNA(Glu) + Diphosphate + AMP (R05578, EC 6.1.1.17). Catalysed by glutamyl-tRNA synthetase: gltX (OAU46_06735).
Step 2: L-Glutamyl-tRNA(Glu) <=> (S)-4-Amino-5-oxopentanoate. Reaction R04109.
Step 3: (S)-4-Amino-5-oxopentanoate <=> 5-Aminolevulinate. 5-Aminolevulinate <=> (S)-4-Amino-5-oxopentanoate (R02272, EC 5.4.3.8). Catalysed by glutamate-1-semialdehyde 2,1-aminomutase: OAU46_05485.
Step 4: 5-Aminolevulinate <=> Porphobilinogen. 2 5-Aminolevulinate <=> Porphobilinogen + 2 H2O (R00036, EC 4.2.1.24). Catalysed by porphobilinogen synthase: hemB (OAU46_05480).
Step 5: Porphobilinogen <=> Hydroxymethylbilane. 4 Porphobilinogen + H2O <=> Hydroxymethylbilane + 4 Ammonia (R00084, EC 2.5.1.61). Catalysed by hydroxymethylbilane synthase: hemC (OAU46_05475).
Step 6: Hydroxymethylbilane <=> Uroporphyrinogen III. Hydroxymethylbilane <=> Uroporphyrinogen III + H2O (R03165, EC 4.2.1.75). Catalysed by uroporphyrinogen-III synthase: OAU46_00535, OAU46_07025.
Step 7: Uroporphyrinogen III <=> Coproporphyrinogen III. Uroporphyrinogen III <=> Coproporphyrinogen III + 4 CO2 (R03197, EC 4.1.1.37). Catalysed by uroporphyrinogen decarboxylase: hemE (OAU46_05460).
Step 8: Coproporphyrinogen III <=> Protoporphyrinogen IX. Reaction R03220 or R06895.
Step 9: Protoporphyrinogen IX <=> Protoporphyrin. Reaction R03222 or R09489 or R12605.
Step 10: Protoporphyrin <=> Heme. Protoporphyrin + Fe2+ <=> Heme + 2 H+ (R00310, EC 4.98.1.1). Catalysed by protoporphyrin/coproporphyrin ferrochelatase: OAU46_05470.

Reaction sequence 43 (genes listed for only part of it):
Step 1: L-Glutamyl-tRNA(Glu) <=> (S)-4-Amino-5-oxopentanoate. Reaction R04109.
Step 2: (S)-4-Amino-5-oxopentanoate <=> 5-Aminolevulinate. Reaction R02272 (OAU46_05485), as in step 3 of reaction sequence 42.
Step 3: 5-Aminolevulinate <=> Porphobilinogen. Reaction R00036 (hemB), as in step 4 of reaction sequence 42.
Step 4: Porphobilinogen <=> Hydroxymethylbilane. Reaction R00084 (hemC), as in step 5 of reaction sequence 42.
Step 5: Hydroxymethylbilane <=> Uroporphyrinogen III. Reaction R03165 (OAU46_00535, OAU46_07025), as in step 6 of reaction sequence 42.
Step 6: Uroporphyrinogen III <=> Precorrin 2. 2 S-Adenosyl-L-methionine + Uroporphyrinogen III <=> 2 S-Adenosyl-L-homocysteine + Precorrin 2 (R03194, EC 2.1.1.107). Catalysed by uroporphyrin-III C-methyltransferase / precorrin-2 dehydrogenase / sirohydrochlorin ferrochelatase: cobA (OAU46_07030).
Step 7: Precorrin 2 <=> Sirohydrochlorin. Precorrin 2 + NAD+ <=> Sirohydrochlorin + NADH + H+ (R03947, EC 1.3.1.76). Catalysed by uroporphyrin-III C-methyltransferase / precorrin-2 dehydrogenase / sirohydrochlorin ferrochelatase: cobA.
Step 8: Sirohydrochlorin <=> Siroheme. Siroheme + 2 H+ <=> Fe2+ + Sirohydrochlorin (R02864, EC 4.99.1.4). Catalysed by uroporphyrin-III C-methyltransferase / precorrin-2 dehydrogenase / sirohydrochlorin ferrochelatase: cobA.

Reaction sequence 44 (genes listed for only part of it):
Step 1: Phosphoenolpyruvate + D-Erythrose 4-phosphate <=> 2-Dehydro-3-deoxy-D-arabino-heptonate 7-phosphate. Phosphoenolpyruvate + D-Erythrose 4-phosphate + H2O <=> 2-Dehydro-3-deoxy-D-arabino-heptonate 7-phosphate + Orthophosphate (R01826, EC 2.5.1.54). Catalysed by 3-deoxy-7-phosphoheptulonate synthase: OAU46_09385.
Step 2: 2-Dehydro-3-deoxy-D-arabino-heptonate 7-phosphate <=> 3-Dehydroquinate. 2-Dehydro-3-deoxy-D-arabino-heptonate 7-phosphate <=> 3-Dehydroquinate + Orthophosphate (R03083, EC 4.2.3.4). Catalysed by 3-dehydroquinate synthase: aroB (OAU46_08315).
Step 3: 3-Dehydroquinate <=> 3-Dehydroshikimate. 3-Dehydroquinate <=> 3-Dehydroshikimate + H2O (R03084, EC 4.2.1.10). Catalysed by 3-dehydroquinate dehydratase II: OAU46_08345.
Step 4: 3-Dehydroshikimate <=> Shikimate. Reaction R02413.
Step 5: Shikimate <=> Shikimate 3-phosphate. ATP + Shikimate <=> ADP + Shikimate 3-phosphate (R02412, EC 2.7.1.71). Catalysed by shikimate kinase: OAU46_08310.
Step 6: Shikimate 3-phosphate <=> 5-O-(1-Carboxyvinyl)-3-phosphoshikimate. Phosphoenolpyruvate + Shikimate 3-phosphate <=> Orthophosphate + 5-O-(1-Carboxyvinyl)-3-phosphoshikimate (R03460, EC 2.5.1.19). Catalysed by 3-phosphoshikimate 1-carboxyvinyltransferase: aroA (OAU46_10835).
Step 7: 5-O-(1-Carboxyvinyl)-3-phosphoshikimate <=> Chorismate. 5-O-(1-Carboxyvinyl)-3-phosphoshikimate <=> Chorismate + Orthophosphate (R01714, EC 4.2.3.5). Catalysed by chorismate synthase: aroC (OAU46_08305).

Reaction sequence 45:
Step 1: L-Glutamine <=> Carbamoyl phosphate. Reaction R00575 (carB, carA), as in step 2 of reaction sequence 16.
Step 2: Carbamoyl phosphate <=> N-Carbamoyl-L-aspartate. Carbamoyl phosphate + L-Aspartate <=> Orthophosphate + N-Carbamoyl-L-aspartate (R01397, EC 2.1.3.2). Catalysed by aspartate carbamoyltransferase catalytic subunit: OAU46_08390.
Step 3: N-Carbamoyl-L-aspartate <=> (S)-Dihydroorotate. (S)-Dihydroorotate + H2O <=> N-Carbamoyl-L-aspartate (R01993, EC 3.5.2.3). Catalysed by dihydroorotase: OAU46_08395.
Step 4: (S)-Dihydroorotate <=> Orotate. (S)-Dihydroorotate + Quinone <=> Orotate + Hydroquinone (R01868, EC 1.3.5.2). Catalysed by dihydroorotate dehydrogenase: OAU46_09225.
Step 5: Orotate + 5-Phospho-alpha-D-ribose 1-diphosphate <=> Orotidine 5'-phosphate. Orotidine 5'-phosphate + Diphosphate <=> Orotate + 5-Phospho-alpha-D-ribose 1-diphosphate (R01870, EC 2.4.2.10). Catalysed by orotate phosphoribosyltransferase: pyrE (OAU46_00340).
Step 6: Orotidine 5'-phosphate <=> UMP. Orotidine 5'-phosphate <=> UMP + CO2 (R00965, EC 4.1.1.23). Catalysed by orotidine-5'-phosphate decarboxylase: pyrF (OAU46_08415).

Reaction sequence 46:
Step 1: 5-Amino-6-(1-D-ribitylamino)uracil <=> 5-Amino-5-(4-hydroxybenzyl)-6-(D-ribitylimino)-5,6-dihydrouracil. 5-Amino-6-(1-D-ribitylamino)uracil + L-Tyrosine + S-Adenosyl-L-methionine <=> 5-Amino-5-(4-hydroxybenzyl)-6-(D-ribitylimino)-5,6-dihydrouracil + Iminoglycine + L-Methionine + 5'-Deoxyadenosine (R12161, EC 2.5.1.147). Catalysed by FO synthase: cofG (OAU46_00565).
Step 2: 5-Amino-5-(4-hydroxybenzyl)-6-(D-ribitylimino)-5,6-dihydrouracil <=> 7,8-Didemethyl-8-hydroxy-5-deazariboflavin. 5-Amino-5-(4-hydroxybenzyl)-6-(D-ribitylimino)-5,6-dihydrouracil + S-Adenosyl-L-methionine <=> 7,8-Didemethyl-8-hydroxy-5-deazariboflavin + Ammonia + L-Methionine + 5'-Deoxyadenosine (R12162, EC 4.3.1.32). Catalysed by FO synthase: cofG.
Step 3: New starting compound: (2S)-2-Phospholactate <=> (2S)-Lactyl-2-diphospho-5'-guanosine. (2S)-2-Phospholactate + GTP <=> (2S)-Lactyl-2-diphospho-5'-guanosine + Diphosphate (R09397, EC 2.7.7.68). Catalysed by 2-phospho-L-lactate/phosphoenolpyruvate guanylyltransferase: cofC (OAU46_00550).
Step 4: (2S)-Lactyl-2-diphospho-5'-guanosine + 7,8-Didemethyl-8-hydroxy-5-deazariboflavin <=> Coenzyme F420-0. 7,8-Didemethyl-8-hydroxy-5-deazariboflavin + (2S)-Lactyl-2-diphospho-5'-guanosine <=> Coenzyme F420-0 + GMP (R09398, EC 2.7.8.28). Catalysed by LPPG:FO 2-phospho-L-lactate transferase: cofD (OAU46_00540).
Step 5: Coenzyme F420-0 <=> Coenzyme F420-1. Coenzyme F420-0 + GTP + L-Glutamate <=> Coenzyme F420-1 + GDP + Orthophosphate (R09399, EC 6.3.2.31). Catalysed by coenzyme F420-0:L-glutamate ligase / coenzyme F420-1:gamma-L-glutamate ligase: OAU46_00810.
Step 6: Coenzyme F420-1 <=> Coenzyme F420. Coenzyme F420-1 + GTP + L-Glutamate <=> Coenzyme F420 + GDP + Orthophosphate (R09400, EC 6.3.2.34). Catalysed by coenzyme F420-0:L-glutamate ligase / coenzyme F420-1:gamma-L-glutamate ligase: OAU46_00810.

Reaction sequence 47 (genes listed for only part of it):
Step 1: Chorismate <=> Isochorismate. Reaction R01717.
Step 2: Isochorismate <=> 2-Succinyl-5-enolpyruvyl-6-hydroxy-3-cyclohexene-1-carboxylate. Reaction R08165.
Step 3: 2-Succinyl-5-enolpyruvyl-6-hydroxy-3-cyclohexene-1-carboxylate <=> (1R,6R)-6-Hydroxy-2-succinylcyclohexa-2,4-diene-1-carboxylate. Reaction R08166.
Step 4: (1R,6R)-6-Hydroxy-2-succinylcyclohexa-2,4-diene-1-carboxylate <=> 2-Succinylbenzoate. 2-Succinylbenzoate + H2O <=> (1R,6R)-6-Hydroxy-2-succinylcyclohexa-2,4-diene-1-carboxylate (R04031, EC 4.2.1.113). Catalysed by o-succinylbenzoate synthase: menC (OAU46_00460), OAU46_02775.
Step 5: 2-Succinylbenzoate <=> 2-Succinylbenzoyl-CoA. ATP + 2-Succinylbenzoate + CoA <=> AMP + Diphosphate + 2-Succinylbenzoyl-CoA (R04030, EC 6.2.1.26). Catalysed by o-succinylbenzoate---CoA ligase: OAU46_02830.
Step 6: 2-Succinylbenzoyl-CoA <=> 1,4-Dihydroxy-2-naphthoyl-CoA. 2-Succinylbenzoyl-CoA <=> 1,4-Dihydroxy-2-naphthoyl-CoA + H2O (R07263, EC 4.1.3.36). Catalysed by naphthoate synthase: OAU46_02825.
Step 7: 1,4-Dihydroxy-2-naphthoyl-CoA <=> 1,4-Dihydroxy-2-naphthoate. Reaction R07262.
Step 8: 1,4-Dihydroxy-2-naphthoate + all-trans-Polyprenyl diphosphate <=> Demethylmenaquinol. all-trans-Polyprenyl diphosphate + 1,4-Dihydroxy-2-naphthoate <=> Demethylmenaquinol + Diphosphate + CO2 (R10757, EC 2.5.1.74). Catalysed by 1,4-dihydroxy-2-naphthoate polyprenyltransferase: OAU46_02840.
Step 9: Demethylmenaquinol <=> Menaquinol. Demethylmenaquinol + S-Adenosyl-L-methionine <=> Menaquinol + S-Adenosyl-L-homocysteine (R09736, EC 2.1.1.163). Catalysed by demethylmenaquinone methyltransferase / 2-methoxy-6-polyprenyl-1,4-benzoquinol methylase: OAU46_02900.

Reaction sequence 48 (genes listed for only part of it):
Step 1: D-Glucose 1-phosphate <=> ADP-glucose. ATP + D-Glucose 1-phosphate <=> Diphosphate + ADP-glucose (R00948, EC 2.7.7.27). Catalysed by glucose-1-phosphate adenylyltransferase: glgC (OAU46_08845).
Step 2: ADP-glucose <=> Amylose. Reaction R02421.
Step 3: Amylose <=> Starch (R02110, EC 2.4.1.18). Catalysed by 1,4-alpha-glucan branching enzyme: glgB (OAU46_07175).
Step 4: Starch <=> Maltodextrin. Starch + n H2O <=> (n+1) Maltodextrin (R11261, EC 3.2.1.68). Catalysed by isoamylase: glgX (OAU46_07045), glgX (OAU46_07185).
Step 5: Maltodextrin <=> 1-alpha-D-[(1->4)-alpha-D-Glucosyl](n-1)-alpha-D-glucopyranoside (R01824, EC 5.4.99.15). Catalysed by (1->4)-alpha-D-glucan 1-alpha-D-glucosylmutase: treY (OAU46_07050).
Step 6: 1-alpha-D-[(1->4)-alpha-D-Glucosyl](n-1)-alpha-D-glucopyranoside <=> alpha,alpha-Trehalose. 1-alpha-D-[(1->4)-alpha-D-Glucosyl](n-1)-alpha-D-glucopyranoside + H2O <=> alpha,alpha-Trehalose + Maltodextrin (R11256, EC 3.2.1.141). Catalysed by maltooligosyltrehalose trehalohydrolase: treZ (OAU46_07055).

Reaction sequence 49 (genes listed for only part of it):
Step 1: Chorismate <=> Anthranilate. Reaction R00985 or R00986.
Step 2: Anthranilate <=> N-(5-Phospho-D-ribosyl)anthranilate. N-(5-Phospho-D-ribosyl)anthranilate + Diphosphate <=> Anthranilate + 5-Phospho-alpha-D-ribose 1-diphosphate (R01073, EC 2.4.2.18). Catalysed by anthranilate phosphoribosyltransferase: trpD (OAU46_09155).
Step 3: N-(5-Phospho-D-ribosyl)anthranilate <=> 1-(2-Carboxyphenylamino)-1-deoxy-D-ribulose 5-phosphate (R03509, EC 5.3.1.24). Catalysed by phosphoribosyl isomerase A: priA.
Step 4: 1-(2-Carboxyphenylamino)-1-deoxy-D-ribulose 5-phosphate <=> Indoleglycerol phosphate. 1-(2-Carboxyphenylamino)-1-deoxy-D-ribulose 5-phosphate <=> Indoleglycerol phosphate + CO2 + H2O (R03508, EC 4.1.1.48). Catalysed by indole-3-glycerol phosphate synthase: trpC (OAU46_08495).
Step 5: Indoleglycerol phosphate <=> L-Tryptophan. L-Serine + Indoleglycerol phosphate <=> L-Tryptophan + D-Glyceraldehyde 3-phosphate + H2O (R02722, EC 4.2.1.20). Catalysed by tryptophan synthase alpha chain: trpA (OAU46_08505); tryptophan synthase beta chain: trpB (OAU46_08500).

Reaction sequence 50 (genes listed for only part of it):
Step 1: Uracil <=> 5,6-Dihydrouracil. Reaction R00978 or R00977.
Step 2: 5,6-Dihydrouracil <=> 3-Ureidopropionate. 5,6-Dihydrouracil + H2O <=> 3-Ureidopropionate (R02269, EC 3.5.2.2). Catalysed by dihydropyrimidinase: hydA (OAU46_12925).
Step 3: 3-Ureidopropionate <=> beta-Alanine. 3-Ureidopropionate + H2O <=> beta-Alanine + CO2 + Ammonia (R00905, EC 3.5.1.6). Catalysed by beta-ureidopropionase: OAU46_12920.
Step 4: New starting compound: Thymine <=> (R)-5,6-Dihydrothymine. Reaction R01415 or R11026.
Step 5: (R)-5,6-Dihydrothymine <=> (R)-3-Ureidoisobutyrate. (R)-5,6-Dihydrothymine + H2O <=> (R)-3-Ureidoisobutyrate (R03055, EC 3.5.2.2). Catalysed by dihydropyrimidinase: hydA.
Step 6: (R)-3-Ureidoisobutyrate <=> (R)-3-Amino-2-methylpropanoate. (R)-3-Ureidoisobutyrate + H2O <=> (R)-3-Amino-2-methylpropanoate + CO2 + Ammonia (R04666, EC 3.5.1.6). Catalysed by beta-ureidopropionase: OAU46_12920.

Reaction sequence 51 (genes listed for only part of it):
Step 1: Sulfate <=> Adenylyl sulfate. ATP + Sulfate <=> Diphosphate + Adenylyl sulfate (R00529, EC 2.7.7.4). Catalysed by sulfate adenylyltransferase subunit 1: OAU46_00090; sulfate adenylyltransferase subunit 2: cysD (OAU46_00095).
Step 2: Adenylyl sulfate <=> 3'-Phosphoadenylyl sulfate. Reaction R00509.
Step 3: 3'-Phosphoadenylyl sulfate <=> Sulfite. Thioredoxin + 3'-Phosphoadenylyl sulfate <=> Thioredoxin disulfide + Sulfite + Adenosine 3',5'-bisphosphate (R02021, EC 1.8.4.8). Catalysed by phosphoadenosine phosphosulfate reductase: OAU46_00100.
Step 4: Sulfite <=> Hydrogen sulfide. Hydrogen sulfide + 3 NADP+ + 3 H2O <=> Sulfite + 3 NADPH + 3 H+ (R00858, EC 1.8.1.2). Catalysed by sulfite reductase (NADPH) flavoprotein alpha-component: OAU46_07005. Alternatively: Hydrogen sulfide + 6 Oxidized ferredoxin + 3 H2O <=> Sulfite + 6 Reduced ferredoxin + 6 H+ (R00859, EC 1.8.7.1). Catalysed by sulfite reductase (ferredoxin): OAU46_00105.

Reaction sequence 52 (genes listed for only part of it):
Step 1: Acetyl-CoA <=> Malonyl-CoA. ATP + Acetyl-CoA + HCO3- <=> ADP + Orthophosphate + Malonyl-CoA (R00742, EC 6.4.1.2). Catalysed by acetyl-CoA/propionyl-CoA/long-chain acyl-CoA carboxylase, biotin carboxylase, biotin carboxyl carrier protein: OAU46_11230.
Step 2: Malonyl-CoA <=> Malonyl-[acyl-carrier protein]. Malonyl-CoA + Acyl-carrier protein <=> CoA + Malonyl-[acyl-carrier protein] (R01626, EC 2.3.1.39). Catalysed by [acyl-carrier-protein] S-malonyltransferase: OAU46_07850.
Step 3: From the substrate of step 1: Acetyl-CoA <=> Acetyl-[acyl-carrier protein]. Reaction R01624.
Step 4: Acetyl-[acyl-carrier protein] + Malonyl-[acyl-carrier protein] <=> Acetoacetyl-[acp]. Acetyl-[acyl-carrier protein] + Malonyl-[acyl-carrier protein] <=> Acetoacetyl-[acp] + CO2 + Acyl-carrier protein (R04355, EC 2.3.1.179). Catalysed by 3-oxoacyl-[acyl-carrier-protein] synthase II: OAU46_07835.
  Alternative to steps 3-4: Acetyl-CoA + Malonyl-[acyl-carrier protein] <=> Acetoacetyl-[acp]. Acetyl-CoA + Malonyl-[acyl-carrier protein] <=> Acetoacetyl-[acp] + CoA + CO2 (R10707, EC 2.3.1.180). Catalysed by 3-oxoacyl-[acyl-carrier-protein] synthase III: OAU46_07845.

Reaction sequence 53 (genes listed for only part of it):
Step 1: D-Gluconic acid <=> 2-Dehydro-3-deoxy-D-gluconate. Reaction R01538.
Step 2: 2-Dehydro-3-deoxy-D-gluconate <=> 2-Dehydro-3-deoxy-6-phospho-D-gluconate. ATP + 2-Dehydro-3-deoxy-D-gluconate <=> ADP + 2-Dehydro-3-deoxy-6-phospho-D-gluconate (R01541, EC 2.7.1.45). Catalysed by 2-dehydro-3-deoxygluconokinase: OAU46_11815.
Step 3: 2-Dehydro-3-deoxy-6-phospho-D-gluconate <=> D-Glyceraldehyde 3-phosphate + Pyruvate (R05605, EC 4.1.2.14). Catalysed by 2-dehydro-3-deoxyphosphogluconate aldolase / (4S)-4-hydroxy-2-oxoglutarate aldolase: OAU46_11810.
Step 4: D-Glyceraldehyde 3-phosphate <=> 3-Phospho-D-glyceroyl phosphate. Reaction R01061 (gap), as in step 6 of reaction sequence 5.
Step 5: 3-Phospho-D-glyceroyl phosphate <=> 3-Phospho-D-glycerate. Reaction R01512 (OAU46_08995), as in step 7 of reaction sequence 5.

Reaction sequence 54 (genes listed for only part of it):
Step 1: GTP <=> (8S)-3',8-Cyclo-7,8-dihydroguanosine 5'-triphosphate. GTP + S-Adenosyl-L-methionine + Reduced acceptor <=> (8S)-3',8-Cyclo-7,8-dihydroguanosine 5'-triphosphate + 5'-Deoxyadenosine + L-Methionine + Acceptor (R09394, EC 4.1.99.22). Catalysed by GTP 3',8-cyclase: moaA (OAU46_03865).
Step 2: (8S)-3',8-Cyclo-7,8-dihydroguanosine 5'-triphosphate <=> Precursor Z. (8S)-3',8-Cyclo-7,8-dihydroguanosine 5'-triphosphate + H2O <=> Precursor Z + Diphosphate (R11372, EC 4.6.1.17). Catalysed by cyclic pyranopterin monophosphate synthase: moaC (OAU46_03795).
Step 3: Precursor Z <=> Molybdopterin. Precursor Z + 2 Thiocarboxy-[sulfur-carrier protein] <=> Molybdopterin + 2 Sulfur-carrier protein (R09395, EC 2.8.1.12). Catalysed by molybdopterin synthase catalytic subunit: OAU46_03775.
Step 4: Molybdopterin <=> Adenylated molybdopterin. Reaction R09726.
Step 5: Adenylated molybdopterin <=> Molybdoenzyme molybdenum cofactor. Adenylated molybdopterin + Molybdate <=> Molybdoenzyme molybdenum cofactor + AMP + H2O (R09735, EC 2.10.1.1). Catalysed by molybdopterin molybdotransferase: OAU46_03800.

Reaction sequence 55 (genes listed for only part of it):
Step 1: AMP <=> IMP. Reaction R00181.
Step 2: IMP <=> Inosine. IMP + H2O <=> Inosine + Orthophosphate (R01126, EC 3.1.3.5). Catalysed by 5'-nucleotidase: OAU46_00355.
Step 3: From the substrate of step 1: AMP <=> Adenosine. AMP + H2O <=> Adenosine + Orthophosphate (R00183, EC 3.1.3.5). Catalysed by 5'-nucleotidase: OAU46_00355.
Step 4: Adenosine <=> Inosine. Adenosine + H2O <=> Inosine + Ammonia (R01560, EC 3.5.4.4). Catalysed by adenosine deaminase: OAU46_11340.
Step 5: Inosine <=> Hypoxanthine. Inosine + Orthophosphate <=> Hypoxanthine + alpha-D-Ribose 1-phosphate (R01863, EC 2.4.2.1). Catalysed by purine-nucleoside phosphorylase: OAU46_11250.
Step 6: Hypoxanthine <=> Xanthine. Reaction R01768 or R01769.
Step 7: Xanthine <=> Urate. Reaction R02103 or R02107.

Reaction sequence 56:
Step 1: Chorismate <=> Prephenate (R01715, EC 5.4.99.5). Catalysed by chorismate mutase: OAU46_14230.
Step 2: Prephenate <=> Phenylpyruvate. Prephenate <=> Phenylpyruvate + H2O + CO2 (R01373, EC 4.2.1.51). Catalysed by prephenate dehydratase: pheA (OAU46_01130).
Step 3: Phenylpyruvate <=> L-Phenylalanine. L-Phenylalanine + 2-Oxoglutarate <=> Phenylpyruvate + L-Glutamate (R00694, EC 2.6.1.1, 2.6.1.9). Catalysed by aspartate aminotransferase: OAU46_03510; histidinol-phosphate aminotransferase: OAU46_09925, hisC.

Reaction sequence 57:
Step 1: Chorismate <=> Prephenate. Reaction R01715 (OAU46_14230), as in step 1 of reaction sequence 56.
Step 2: Prephenate <=> 3-(4-Hydroxyphenyl)pyruvate. Prephenate + NAD+ <=> 3-(4-Hydroxyphenyl)pyruvate + CO2 + NADH + H+ (R01728, EC 1.3.1.12). Catalysed by prephenate dehydrogenase: OAU46_09700.
Step 3: 3-(4-Hydroxyphenyl)pyruvate <=> L-Tyrosine. L-Tyrosine + 2-Oxoglutarate <=> 3-(4-Hydroxyphenyl)pyruvate + L-Glutamate (R00734, EC 2.6.1.1, 2.6.1.9). Catalysed by aspartate aminotransferase: OAU46_03510; histidinol-phosphate aminotransferase: OAU46_09925, hisC.

Reaction sequence 58 (genes listed for only part of it):
Step 1: L-Glutamate <=> 4-Aminobutanoate. Reaction R00261.
Step 2: 4-Aminobutanoate <=> Succinate semialdehyde. 4-Aminobutanoate + 2-Oxoglutarate <=> Succinate semialdehyde + L-Glutamate (R01648, EC 2.6.1.19). Catalysed by 4-aminobutyrate aminotransferase / (S)-3-amino-2-methylpropionate transaminase / 5-aminovalerate transaminase: gabT (OAU46_03565), gabT (OAU46_15475).
Step 3: Succinate semialdehyde <=> Succinate. Succinate semialdehyde + NAD+ + H2O <=> Succinate + NADH + H+ (R00713, EC 1.2.1.16). Catalysed by succinate-semialdehyde dehydrogenase / glutarate-semialdehyde dehydrogenase: OAU46_03585, OAU46_03590, OAU46_15485. Alternatively: Succinate semialdehyde + NADP+ + H2O <=> Succinate + NADPH + H+ (R00714, EC 1.2.1.16, 1.2.1.79). Catalysed by succinate-semialdehyde dehydrogenase / glutarate-semialdehyde dehydrogenase: OAU46_03585, OAU46_03590, OAU46_15485.

Reaction sequence 59 (genes listed for only part of it):
Step 1: L-Methionine <=> S-Adenosyl-L-methionine. Orthophosphate + Diphosphate + S-Adenosyl-L-methionine <=> ATP + L-Methionine + H2O (R00177, EC 2.5.1.6). Catalysed by S-adenosylmethionine synthetase: metK (OAU46_08430).
Step 2: S-Adenosyl-L-methionine <=> S-Adenosyl-L-homocysteine. Reaction R04858.
Step 3: S-Adenosyl-L-homocysteine <=> L-Homocysteine. S-Adenosyl-L-homocysteine + H2O <=> Adenosine + L-Homocysteine (R00192, EC 3.13.2.1). Catalysed by adenosylhomocysteinase: ahcY (OAU46_10995).
Step 4: L-Serine + L-Homocysteine <=> L-Cystathionine. L-Serine + L-Homocysteine <=> L-Cystathionine + H2O (R01290, EC 4.2.1.22). Catalysed by cystathionine beta-synthase: OAU46_02045.

Reaction sequence 60 (genes listed for only part of it):
Step 1: Tetrahydrofolate <=> 5,10-Methylenetetrahydrofolate. 5,10-Methylenetetrahydrofolate + Glycine + H2O <=> Tetrahydrofolate + L-Serine (R00945, EC 2.1.2.1). Catalysed by glycine hydroxymethyltransferase: OAU46_11565.
Step 2: 5,10-Methylenetetrahydrofolate <=> 5,10-Methenyltetrahydrofolate. 5,10-Methylenetetrahydrofolate + NADP+ <=> 5,10-Methenyltetrahydrofolate + NADPH (R01220, EC 1.5.1.5). Catalysed by methylenetetrahydrofolate dehydrogenase (NADP+) / methenyltetrahydrofolate cyclohydrolase: OAU46_11560.
Step 3: 5,10-Methenyltetrahydrofolate <=> 10-Formyltetrahydrofolate. 5,10-Methenyltetrahydrofolate + H2O <=> 10-Formyltetrahydrofolate + H+ (R01655, EC 3.5.4.9). Catalysed by methylenetetrahydrofolate dehydrogenase (NADP+) / methenyltetrahydrofolate cyclohydrolase: OAU46_11560.
Step 4: 10-Formyltetrahydrofolate <=> Tetrahydrofolate. Reaction R00943.

Reaction sequence 61 (genes listed for only part of it):
Step 1: L-Histidine <=> Urocanate. L-Histidine <=> Urocanate + Ammonia (R01168, EC 4.3.1.3). Catalysed by histidine ammonia-lyase: hutH (OAU46_05195).
Step 2: Urocanate <=> 4-Imidazolone-5-propanoate. 4-Imidazolone-5-propanoate <=> Urocanate + H2O (R02914, EC 4.2.1.49). Catalysed by urocanate hydratase: OAU46_05200.
Step 3: 4-Imidazolone-5-propanoate <=> N-Formimino-L-glutamate. 4-Imidazolone-5-propanoate + H2O <=> N-Formimino-L-glutamate (R02288, EC 3.5.2.7). Catalysed by imidazolonepropionase: hutI (OAU46_05205).
Step 4: N-Formimino-L-glutamate <=> N-Formyl-L-glutamate. Reaction R02286.
Step 5: N-Formyl-L-glutamate <=> L-Glutamate. Reaction R00525.

Reaction sequence 62 (genes listed for only part of it):
Step 1: Pyruvate <=> (R)-2-Methylmalate. Reaction R07399.
Step 2: (R)-2-Methylmalate <=> 2-Methylmaleate. (R)-2-Methylmalate <=> 2-Methylmaleate + H2O (R03896, EC 4.2.1.35). Catalysed by 3-isopropylmalate/(R)-2-methylmalate dehydratase large subunit: leuC; 3-isopropylmalate/(R)-2-methylmalate dehydratase small subunit: leuD.
Step 3: 2-Methylmaleate <=> D-erythro-3-Methylmalate. 2-Methylmaleate + H2O <=> D-erythro-3-Methylmalate (R03898, EC 4.2.1.35). Catalysed by 3-isopropylmalate/(R)-2-methylmalate dehydratase large subunit: leuC; 3-isopropylmalate/(R)-2-methylmalate dehydratase small subunit: leuD.
Step 4: D-erythro-3-Methylmalate <=> 2-Oxobutanoate. 2-Oxobutanoate + CO2 + NADH + H+ <=> D-erythro-3-Methylmalate + NAD+ (R00994, EC 1.1.1.85). Catalysed by 3-isopropylmalate dehydrogenase: OAU46_06700.

Reaction sequence 63 (genes listed for only part of it):
Step 1: L-Ornithine <=> L-Glutamate 5-semialdehyde. L-Ornithine + 2-Oxoglutarate <=> L-Glutamate 5-semialdehyde + L-Glutamate (R00667, EC 2.6.1.13). Catalysed by ornithine--oxo-acid transaminase: rocD (OAU46_00870).
Step 2: L-Glutamate 5-semialdehyde <=> (S)-1-Pyrroline-5-carboxylate. L-Glutamate 5-semialdehyde <=> (S)-1-Pyrroline-5-carboxylate + H2O (R03314). Non-enzymatic.
Step 3: (S)-1-Pyrroline-5-carboxylate <=> L-Proline. L-Proline + NAD+ <=> (S)-1-Pyrroline-5-carboxylate + NADH + H+ (R01248, EC 1.5.1.2). Catalysed by pyrroline-5-carboxylate reductase: proC. Alternatively: Reaction R01251 (proC), as in step 4 of reaction sequence 30.
Step 4: L-Proline <=> (S)-1-Pyrroline-5-carboxylate. Reaction R01253.

Reaction sequence 64 (genes listed for only part of it):
Step 1: GMP <=> Guanosine. GMP + H2O <=> Guanosine + Orthophosphate (R01227, EC 3.1.3.5). Catalysed by 5'-nucleotidase: OAU46_00355.
Step 2: Guanosine <=> Guanine. Guanosine + Orthophosphate <=> Guanine + alpha-D-Ribose 1-phosphate (R02147, EC 2.4.2.1). Catalysed by purine-nucleoside phosphorylase: OAU46_11250.
Step 3: Guanine <=> Xanthine. Guanine + H2O <=> Xanthine + Ammonia (R01676, EC 3.5.4.3). Catalysed by guanine deaminase: guaD (OAU46_10620).
Step 4: Xanthine <=> Urate. Reaction R02103 or R02107.

Reaction sequence 65:
Step 1: Starch <=> D-Glucose 1-phosphate. Starch + Orthophosphate <=> Amylose + D-Glucose 1-phosphate (R02111, EC 2.4.1.1). Catalysed by glycogen phosphorylase: OAU46_09475; 4-alpha-glucanotransferase: malQ (OAU46_14680).
Step 2: D-Glucose 1-phosphate <=> D-Glucose 6-phosphate (R08639, EC 5.4.2.2). Catalysed by phosphoglucomutase: pgm.

Further reactions:
  Acetoacetyl-[acp] <=> (3R)-3-Hydroxybutanoyl-[acyl-carrier protein]. (3R)-3-Hydroxybutanoyl-[acyl-carrier protein] + NADP+ <=> Acetoacetyl-[acp] + NADPH + H+ (R04533, EC 1.1.1.100). Catalysed by 3-oxoacyl-[acyl-carrier protein] reductase: OAU46_02175, fabG (OAU46_08860), OAU46_11855, OAU46_15030.
  Butyryl-[acp] + Malonyl-[acyl-carrier protein] <=> 3-Oxohexanoyl-[acp]. Butyryl-[acp] + Malonyl-[acyl-carrier protein] <=> 3-Oxohexanoyl-[acp] + CO2 + Acyl-carrier protein (R04952, EC 2.3.1.179). Catalysed by 3-oxoacyl-[acyl-carrier-protein] synthase II: OAU46_07835.
  3-Oxohexanoyl-[acp] <=> (3R)-3-Hydroxyhexanoyl-[acyl-carrier protein]. (3R)-3-Hydroxyhexanoyl-[acyl-carrier protein] + NADP+ <=> 3-Oxohexanoyl-[acp] + NADPH + H+ (R04953, EC 1.1.1.100). Catalysed by 3-oxoacyl-[acyl-carrier protein] reductase: OAU46_02175, fabG, OAU46_11855, OAU46_15030.
  Hexanoyl-[acp] + Malonyl-[acyl-carrier protein] <=> 3-Oxooctanoyl-[acp]. Hexanoyl-[acp] + Malonyl-[acyl-carrier protein] <=> 3-Oxooctanoyl-[acp] + CO2 + Acyl-carrier protein (R04957, EC 2.3.1.179). Catalysed by 3-oxoacyl-[acyl-carrier-protein] synthase II: OAU46_07835.

Name of this pathway: Metabolic pathways - Microbacterium terricola
KEGG pathway mtec01100
